Pentose and glucuronate interconversions in Ligilactobacillus salivarius
Subsystem of Lactobacillus salivarius strain NCIMB8817 (Tjmoutinho/Lactobacillus), a genome-scale metabolic model of Ligilactobacillus salivarius. It holds 13 reactions and 18 genes.
The model file names no subsystems; reactions are grouped by the subsystem or pathway that their identifiers have in BiGG, VMH, KEGG or MetaCyc, so a group may be only a fragment of its pathway.

- Xylose ⇌ D-Lyxulose in the cytosol. D-xylose aldose-ketose-isomerase (EC 5.3.1.5), encoded by 1624__SBML_DOTISBML_DOT__peg_._987.
- UTP + Glucose-1-phosphate ⇌ PPi + UDP-glucose in the cytosol. UTP:alpha-D-glucose-1-phosphate uridylyltransferase (EC 2.7.7.9), encoded by 1624__SBML_DOTISBML_DOT__peg_._1761.
- H2O + 2 NAD + UDP-glucose ⇌ 2 NADH + 3 H+ + UDPglucuronate in the cytosol. UDP-glucose:NAD+ 6-oxidoreductase (EC 1.1.1.22), encoded by 1624__SBML_DOTISBML_DOT__peg_._1491 or 1624__SBML_DOTISBML_DOT__peg_._307.
- D-Galacturonate ⇌ D-Tagaturonate in the cytosol. D-Galacturonate aldose-ketose-isomerase (EC 5.3.1.12), encoded by 1624__SBML_DOTISBML_DOT__peg_._38.
- ATP + L-Lyxulose ⇌ ADP + H+ + L-Xylulose 1-phosphate in the cytosol. ATP:L-xylulose 1-phosphotransferase (EC 2.7.1.5), encoded by 1624__SBML_DOTISBML_DOT__peg_._505 or 1624__SBML_DOTISBML_DOT__peg_._506 or 1624__SBML_DOTISBML_DOT__peg_._507.
- L-Xylulose 1-phosphate ⇌ Glycerone-phosphate + Glycolaldehyde in the cytosol. L-xylulose 1-phosphate glycolaldehyde-lyase (glycerone-phosphate-forming) (EC 4.1.2.19), encoded by 1624__SBML_DOTISBML_DOT__peg_._254 or 1624__SBML_DOTISBML_DOT__peg_._642.
- L-ribulose-5-phosphate ⇌ L-Xylulose 5-phosphate in the cytosol. L-ribulose-5-phosphate 3-epimerase (EC 5.-.-.-, 5.1.3.1, 5.1.3.22), encoded by 1624__SBML_DOTISBML_DOT__peg_._1771 or 1624__SBML_DOTISBML_DOT__peg_._248.
- NAD + D-Mannonate ⇌ NADH + H+ + D-Fructuronate in the cytosol. D-Mannonate:NAD+ 5-oxidoreductase (EC 1.1.1.57), encoded by 1624__SBML_DOTISBML_DOT__peg_._36.
- Glucuronate ⇌ D-Fructuronate in the cytosol. D-glucuronate aldose-ketose-isomerase (EC 5.3.1.12), encoded by 1624__SBML_DOTISBML_DOT__peg_._38.
- NADP + L-Lyxitol ⇌ NADPH + H+ + L-Arabinose in the cytosol. L-Arabitol:NADP+ 1-oxidoreductase (EC 1.1.1.21), encoded by 1624__SBML_DOTISBML_DOT__peg_._415 or 1624__SBML_DOTISBML_DOT__peg_._499.
- L-Arabinose ⇌ L-Ribulose in the cytosol. L-Arabinose aldose-ketose-isomerase (EC 5.3.1.4), encoded by 1624__SBML_DOTISBML_DOT__peg_._365.
- D-Mannonate → H2O + 2-keto-3-deoxygluconate in the cytosol. D-mannonate hydro-lyase (EC 4.2.1.8), encoded by 1624__SBML_DOTISBML_DOT__peg_._37.
- NAD + 2-keto-3-deoxygluconate ⇌ NADH + H+ + 2,5-Diketo-3-deoxy-D-gluconate in the cytosol. 2-Dehydro-3-deoxy-D-gluconate:NAD+ 5-oxidoreductase (EC 1.1.1.125, 1.1.1.127), encoded by 1624__SBML_DOTISBML_DOT__peg_._554 or 1624__SBML_DOTISBML_DOT__peg_._554.

Genes: 1624__SBML_DOTISBML_DOT__peg_._1491, 1624__SBML_DOTISBML_DOT__peg_._307, 1624__SBML_DOTISBML_DOT__peg_._365, 1624__SBML_DOTISBML_DOT__peg_._987, 1624__SBML_DOTISBML_DOT__peg_._1761, 1624__SBML_DOTISBML_DOT__peg_._554, 1624__SBML_DOTISBML_DOT__peg_._38, 1624__SBML_DOTISBML_DOT__peg_._505, 1624__SBML_DOTISBML_DOT__peg_._506, 1624__SBML_DOTISBML_DOT__peg_._507, 1624__SBML_DOTISBML_DOT__peg_._1771, 1624__SBML_DOTISBML_DOT__peg_._248, 1624__SBML_DOTISBML_DOT__peg_._36, 1624__SBML_DOTISBML_DOT__peg_._415, 1624__SBML_DOTISBML_DOT__peg_._499, 1624__SBML_DOTISBML_DOT__peg_._37, 1624__SBML_DOTISBML_DOT__peg_._254, 1624__SBML_DOTISBML_DOT__peg_._642